Glycerophospholipid metabolism in Streptococcus pneumoniae 5787 06
Subsystem of AGORA2 Streptococcus pneumoniae 5787 06, a genome-scale metabolic model of Streptococcus pneumoniae 5787 06, version 2.01. It holds 122 reactions and 13 genes.

- 14-methyl-hexa-decanoyl-ACP + CoA <-> acyl carrier protein + fa12coa,Anteiso-C17:0 CoA Anteisoheptadecanoyl-CoA in the cytosol. 14-methyl-hexa-decanoyl-ACP[acyl-carrier-protein] transferase (EC 2.3.1.180), encoded by SPAR125_RS05270. MetaNetX MNXR53361.
- 2-methylbutanoyl-CoA(4-) + acyl carrier protein <-> 2-methylbutanoyl-ACP,2-methylbutyryl-ACP + CoA in the cytosol. 2-methylbutanoyl-CoA[acyl-carrier-protein] transferase (EC 2.3.1.180), encoded by SPAR125_RS05270. MetaNetX MNXR53357.
- 12-methyl-tetra-decanoyl-ACP + CoA <-> acyl carrier protein + fa4coa,Anteiso-C15:0 CoA Anteisopentadecanoyl-CoA in the cytosol. 12-methyl-tetra-decanoyl-ACP[acyl-carrier-protein] transferase (EC 2.3.1.180), encoded by SPAR125_RS05270. MetaNetX MNXR53360.
- acyl carrier protein + isobutyryl-CoA(4-) <-> 2-methylpropionyl-ACP,isobutyryl-ACP + CoA in the cytosol. 2-methylpropionyl-CoA[acyl-carrier-protein] transferase (EC 2.3.1.180), encoded by SPAR125_RS05270. MetaNetX MNXR53359.
- 14-methyl-pentadecanoyl-ACP + CoA <-> acyl carrier protein + fa6coa,Iso-C16:0 CoA Isohexadecanoyl-CoA in the cytosol. 14-methyl-pentadecanoyl-ACP[acyl-carrier-protein] transferase (EC 2.3.1.180), encoded by SPAR125_RS05270. MetaNetX MNXR53365.
- 15-methyl-hexa-decanoyl-ACP + CoA <-> acyl carrier protein + fa11coa, Iso-C17:0 CoA Isoheptadecanoyl-CoA in the cytosol. 15-methyl-hexa-decanoyl-ACP[acyl-carrier-protein] transferase (EC 2.3.1.180), encoded by SPAR125_RS05270. MetaNetX MNXR53363.
- 13-methyl-tetra-decanoyl-ACP + CoA <-> acyl carrier protein + fa3coa,Iso-C15:0 CoA Isopentadecanoyl-CoA in the cytosol. 13-methyl-tetra-decanoyl-ACP[acyl-carrier-protein] transferase (EC 2.3.1.180), encoded by SPAR125_RS05270. MetaNetX MNXR53362.
- 12-methyl-tridecanoyl-ACP + CoA <-> acyl carrier protein + fa1coa,Iso-C14:0 CoA Isotetradecanoyl-CoA in the cytosol. 12-methyl-tridecanoyl-ACP[acyl-carrier-protein] transferase (EC 2.3.1.180), encoded by SPAR125_RS05270. MetaNetX MNXR53364.
- acyl carrier protein + Isovaleryl-CoA <-> 3-methylbutanoyl-ACP,isovaleryl-ACP + CoA in the cytosol. 3-methylbutanoyl-CoA[acyl-carrier-protein] transferase (EC 2.3.1.180), encoded by SPAR125_RS05270. MetaNetX MNXR53358.
- CoA + Palmitoyl-ACP (n-C16:0ACP) <-> acyl carrier protein + Palmitoyl-CoA (n-C16:0CoA) in the cytosol. hexadecanoyl-ACP[acyl-carrier-protein] transferase (EC 2.3.1.180), encoded by SPAR125_RS05270. MetaNetX MNXR78083.
- CoA + Octadecanoyl-ACP (n-C18:0ACP) <-> acyl carrier protein + Stearoyl-CoA (n-C18:0CoA) in the cytosol. stearyl-ACP[acyl-carrier-protein] transferase (EC 2.3.1.180), encoded by SPAR125_RS05270. MetaNetX MNXR53368.
- CoA + Myristoyl-ACP (n-C14:0ACP) <-> acyl carrier protein + Tetradecanoyl-CoA (n-C14:0CoA) in the cytosol. tetradecanoyl-ACP[acyl-carrier-protein] transferase (EC 2.3.1.180), encoded by SPAR125_RS05270. MetaNetX MNXR53366.
- 1-tetradecanoyl-sn-glycerol 3-phosphate + Tetradecanoyl-CoA (n-C14:0CoA) -> CoA + 1,2-ditetradecanoyl-sn-glycerol 3-phosphate in the cytosol. myristoyl-1-acylglycerol-3-phosphate O-acyltransferase (EC 2.3.1.51), encoded by SPAR125_RS10590. MetaNetX MNXR94333.
- CTP + H+ + 1,2-ditetradecanoyl-sn-glycerol 3-phosphate -> CDP-1,2-ditetradecanoylglycerol + Diphosphate in the cytosol. CDP-diacylglycerol synthetase (n-C14:0) (EC 2.7.7.41), encoded by SPAR125_RS04575. MetaNetX MNXR82152.
- CDP-1,2-ditetradecanoylglycerol + Glycerol 3-phosphate -> CMP + H+ + Phosphatidylglycerophosphate (ditetradecanoyl, n-C14:0) in the cytosol. Phosphatidylglycerol synthase (n-C14:0) (EC 2.7.8.5), encoded by SPAR125_RS13790. MetaNetX MNXR69693.
- H2O + Phosphatidylglycerophosphate (ditetradecanoyl, n-C14:0) -> Phosphatidylglycerol (ditetradecanoyl, n-C14:0) + phosphate in the cytosol. phosphatidylglycerol phosphate phosphatase (n-C14:0) (EC 3.1.3.27), encoded by SPAR125_RS12225. MetaNetX MNXR94243.
- 2 Phosphatidylglycerol (ditetradecanoyl, n-C14:0) <-> cardiolipin (tetratetradecanoyl, n-C14:0) + Glycerol in the cytosol. myristoyl-cardiolipin synthase (EC 2.7.8.-), encoded by SPAR125_RS04260. MetaNetX MNXR94338.
- 2 Phosphatidylglycerol (dihexadecanoyl, n-C16:0) <-> cardiolipin (tetrahexadecanoyl, n-C16:0) + Glycerol in the cytosol. palmitoyl-cardiolipin synthase (EC 2.7.8.-), encoded by SPAR125_RS04260. MetaNetX MNXR80553.
- 2 Phosphatidylglycerol (dioctadecanoyl, n-C18:0) <-> cardiolipin (tetraoctadecanoyl, n-C18:0) + Glycerol in the cytosol. stearoyl-cardiolipin synthase (EC 2.7.8.-), encoded by SPAR125_RS04260. MetaNetX MNXR80555.
- 2 Phosphatidylglycerol (12-methyl-tetradecanoyl, anteiso-C15) <-> cardiolipin (12-methyl-tetradecanoyl, anteiso-C15) + Glycerol in the cytosol. anteisopentadecanoyl-cardiolipin synthase (EC 2.7.8.-), encoded by SPAR125_RS04260. MetaNetX MNXR80560.
- 2 Phosphatidylglycerol (14-methyl-hexadecanoyl, anteiso-C17) <-> cardiolipin (14-methyl-hexadecanoyl, anteiso-C17) + Glycerol in the cytosol. anteisoheptadecanoyl-cardiolipin synthase (EC 2.7.8.-), encoded by SPAR125_RS04260. MetaNetX MNXR80557.
- 2 Phosphatidylglycerol (12-methyltridecanoyl, iso-C14) <-> cardiolipin (12-methyl-tridecanoyl, iso-C14) + Glycerol in the cytosol. isotetradecanoyl-cardiolipin synthase (EC 2.7.8.-), encoded by SPAR125_RS04260. MetaNetX MNXR80558.
- 2 Phosphatidylglycerol (13-methyltetradecanoyl, iso-C15) <-> cardiolipin (13-methyl-tetradecanoyl, iso-C15) + Glycerol in the cytosol. isopentadecanoyl-cardiolipin synthase (EC 2.7.8.-), encoded by SPAR125_RS04260. MetaNetX MNXR80559.
- 2 Phosphatidylglycerol (14-methylpentadecanoyl, iso-C16) <-> cardiolipin (14-methyl-pentadecanoyl, iso-C16) + Glycerol in the cytosol. isohexadecanoyl-cardiolipin synthase (EC 2.7.8.-), encoded by SPAR125_RS04260. MetaNetX MNXR80561.
- 2 Phosphatidylglycerol (15-methyl-hexadecanoyl, iso-C17) <-> cardiolipin (15-methyl-hexadecanoyl, iso-C17) + Glycerol in the cytosol. isoheptadecanoyl-cardiolipin synthase (EC 2.7.8.-), encoded by SPAR125_RS04260. MetaNetX MNXR80556.
- Glycerol + NAD+ -> glycerone + H+ + NADH in the cytosol. Glycerol dehydrogenase (EC 1.1.1.6), encoded by SPAR125_RS04535. MetaNetX MNXR69172.
- ATP + Glycerol -> ADP + Glycerol 3-phosphate + H+ in the cytosol. Glycerol Kinase (EC 2.7.1.30), no gene assigned. Rhea 21647; KEGG R00847; MetaNetX MNXR100348.
- Dodecanoyl-ACP (n-C12:0ACP) + Glycerol 3-phosphate -> 1-acyl-sn-glycerol 3-phosphate(2-) + acyl carrier protein in the cytosol. glycerol-3-phosphate acyltransferase (C12:0) (EC 2.3.1.15), encoded by SPAR125_RS06835 and SPAR125_RS03530. MetaNetX MNXR55513.
- 1-acyl-sn-glycerol 3-phosphate(2-) + Dodecanoyl-ACP (n-C12:0ACP) -> acyl carrier protein + 1,2-didodecanoyl-sn-glycerol 3-phosphate in the cytosol. 1-tetradecanoyl-sn-glycerol 3-phosphate O-acyltransferase (n-C12:0) (EC 2.3.1.51), encoded by SPAR125_RS10590. MetaNetX MNXR68311.
- CTP + H+ + 1,2-didodecanoyl-sn-glycerol 3-phosphate -> CDP-1,2-didodecanoylglycerol + Diphosphate in the cytosol. CDP-diacylglycerol synthetase (n-C12:0) (EC 2.7.7.41), encoded by SPAR125_RS04575. MetaNetX MNXR68647.
- CDP-1,2-didodecanoylglycerol + Glycerol 3-phosphate -> CMP + H+ + Phosphatidylglycerophosphate (didodecanoyl, n-C12:0) in the cytosol. Phosphatidylglycerol synthase (n-C12:0) (EC 2.7.8.5), encoded by SPAR125_RS13790. MetaNetX MNXR69692.
- H2O + Phosphatidylglycerophosphate (didodecanoyl, n-C12:0) -> Phosphatidylglycerol (didodecanoyl, n-C12:0) + phosphate in the cytosol. phosphatidylglycerol phosphate phosphatase (n-C14:0) (EC 3.1.3.27), encoded by SPAR125_RS12225. MetaNetX MNXR69680.
- Glycerol 3-phosphate + Myristoyl-ACP (n-C14:0ACP) -> 1-tetradecanoyl-sn-glycerol 3-phosphate + acyl carrier protein in the cytosol. glycerol-3-phosphate acyltransferase (C14:0) (EC 2.3.1.15), encoded by SPAR125_RS06835 and SPAR125_RS03530. MetaNetX MNXR69065.
- 1-tetradecanoyl-sn-glycerol 3-phosphate + Myristoyl-ACP (n-C14:0ACP) -> acyl carrier protein + 1,2-ditetradecanoyl-sn-glycerol 3-phosphate in the cytosol. 1-tetradecanoyl-sn-glycerol 3-phosphate O-acyltransferase (n-C14:0) (EC 2.3.1.51), encoded by SPAR125_RS10590. MetaNetX MNXR81582.
- Glycerol 3-phosphate + cis-tetradec-7-enoyl-[acyl-carrier protein] (n-C14:1) -> 1-tetradec-7-enoyl-sn-glycerol 3-phosphate + acyl carrier protein in the cytosol. glycerol-3-phosphate acyltransferase (C14:1) (EC 2.3.1.15), encoded by SPAR125_RS06835 and SPAR125_RS03530. MetaNetX MNXR69066.
- 1-tetradec-7-enoyl-sn-glycerol 3-phosphate + cis-tetradec-7-enoyl-[acyl-carrier protein] (n-C14:1) -> acyl carrier protein + 1,2-ditetradec-7-enoyl-sn-glycerol 3-phosphate in the cytosol. 1-tetradec-7-enoyl-sn-glycerol 3-phosphate O-acyltransferase (n-C14:1) (EC 2.3.1.51), encoded by SPAR125_RS10590. MetaNetX MNXR68313.
- CTP + H+ + 1,2-ditetradec-7-enoyl-sn-glycerol 3-phosphate -> CDP-1,2-ditetradec-7-enoylglycerol + Diphosphate in the cytosol. CDP-diacylglycerol synthetase (n-C14:1) (EC 2.7.7.41), encoded by SPAR125_RS04575. MetaNetX MNXR68649.
- CDP-1,2-ditetradec-7-enoylglycerol + Glycerol 3-phosphate -> CMP + H+ + Phosphatidylglycerophosphate (ditetradec-7-enoyl, n-C14:1) in the cytosol. Phosphatidylglycerol synthase (n-C14:1) (EC 2.7.8.5), encoded by SPAR125_RS13790. MetaNetX MNXR69694.
- H2O + Phosphatidylglycerophosphate (ditetradec-7-enoyl, n-C14:1) -> Phosphatidylglycerol (ditetradec-7-enoyl, n-C14:1) + phosphate in the cytosol. phosphatidylglycerol phosphate phosphatase (n-C14:1) (EC 3.1.3.27), encoded by SPAR125_RS12225. MetaNetX MNXR94244.
- Glycerol 3-phosphate + Palmitoyl-ACP (n-C16:0ACP) -> 1-hexadecanoyl-sn-glycerol 3-phosphate + acyl carrier protein in the cytosol. glycerol-3-phosphate acyltransferase (C16:0) (EC 2.3.1.15), encoded by SPAR125_RS06835 and SPAR125_RS03530. MetaNetX MNXR69067.
- 1-hexadecanoyl-sn-glycerol 3-phosphate + Palmitoyl-CoA (n-C16:0CoA) -> CoA + 1,2-dihexadecanoyl-sn-glycerol 3-phosphate in the cytosol. palmitoyl-1-acylglycerol-3-phosphate O-acyltransferase (EC 2.3.1.51), encoded by SPAR125_RS10590. MetaNetX MNXR94332.
- CTP + H+ + 1,2-dihexadecanoyl-sn-glycerol 3-phosphate -> CDP-1,2-dihexadecanoylglycerol + Diphosphate in the cytosol. CDP-diacylglycerol synthetase (n-C16:0) (EC 2.7.7.41), encoded by SPAR125_RS04575. MetaNetX MNXR82153.
- CDP-1,2-dihexadecanoylglycerol + Glycerol 3-phosphate -> CMP + H+ + Phosphatidylglycerophosphate (dihexadecanoyl, n-C16:0) in the cytosol. Phosphatidylglycerol synthase (n-C16:0) (EC 2.7.8.5), encoded by SPAR125_RS13790. MetaNetX MNXR69695.
- H2O + Phosphatidylglycerophosphate (dihexadecanoyl, n-C16:0) -> Phosphatidylglycerol (dihexadecanoyl, n-C16:0) + phosphate in the cytosol. phosphatidylglycerol phosphate phosphatase (n-C16:0) (EC 3.1.3.27), encoded by SPAR125_RS12225. MetaNetX MNXR69683.
- 1-hexadecanoyl-sn-glycerol 3-phosphate + Palmitoyl-ACP (n-C16:0ACP) -> acyl carrier protein + 1,2-dihexadecanoyl-sn-glycerol 3-phosphate in the cytosol. 1-hexadecanoyl-sn-glycerol 3-phosphate O-acyltransferase (n-C16:0) (EC 2.3.1.51), encoded by SPAR125_RS10590. MetaNetX MNXR81583.
- Glycerol 3-phosphate + cis-hexadec-9-enoyl-[acyl-carrier protein] (n-C16:1) -> 1-hexadec-9-enoyl-sn-glycerol 3-phosphate + acyl carrier protein in the cytosol. glycerol-3-phosphate acyltransferase (C16:1) (EC 2.3.1.15), encoded by SPAR125_RS03530 and SPAR125_RS06835. MetaNetX MNXR82925.
- 1-hexadec-9-enoyl-sn-glycerol 3-phosphate + cis-hexadec-9-enoyl-[acyl-carrier protein] (n-C16:1) -> acyl carrier protein + 1,2-dihexadec-9-enoyl-sn-glycerol 3-phosphate in the cytosol. 1-hexadec-7-enoyl-sn-glycerol 3-phosphate O-acyltransferase (n-C16:1) (EC 2.3.1.51), encoded by SPAR125_RS10590. MetaNetX MNXR81585.
- CTP + H+ + 1,2-dihexadec-9-enoyl-sn-glycerol 3-phosphate -> CDP-1,2-dihexadec-9-enoylglycerol + Diphosphate in the cytosol. CDP-diacylglycerol synthetase (n-C16:1) (EC 2.7.7.41), encoded by SPAR125_RS04575. MetaNetX MNXR68652.
- CDP-1,2-dihexadec-9-enoylglycerol + Glycerol 3-phosphate -> CMP + H+ + Phosphatidylglycerophosphate (dihexadec-9-enoyl, n-C16:1) in the cytosol. Phosphatidylglycerol synthase (n-C16:1) (EC 2.7.8.5), encoded by SPAR125_RS13790. MetaNetX MNXR69697.
- H2O + Phosphatidylglycerophosphate (dihexadec-9-enoyl, n-C16:1) -> Phosphatidylglycerol (dihexadec-9-enoyl, n-C16:1) + phosphate in the cytosol. phosphatidylglycerol phosphate phosphatase (n-C16:1) (EC 3.1.3.27), encoded by SPAR125_RS12225. MetaNetX MNXR69685.
- Glycerol 3-phosphate + Octadecanoyl-ACP (n-C18:0ACP) -> 1-octadecanoyl-sn-glycerol 3-phosphate + acyl carrier protein in the cytosol. glycerol-3-phosphate acyltransferase (C18:0) (EC 2.3.1.15), encoded by SPAR125_RS06835 and SPAR125_RS03530. MetaNetX MNXR82926.
- 1-octadecanoyl-sn-glycerol 3-phosphate + Stearoyl-CoA (n-C18:0CoA) -> CoA + 1,2-dioctadecanoyl-sn-glycerol 3-phosphate in the cytosol. stearoyl-1-acylglycerol-3-phosphate O-acyltransferase (EC 2.3.1.51), encoded by SPAR125_RS10590. MetaNetX MNXR94334.
- CTP + H+ + 1,2-dioctadecanoyl-sn-glycerol 3-phosphate -> CDP-1,2-dioctadecanoylglycerol + Diphosphate in the cytosol. CDP-diacylglycerol synthetase (n-C18:0) (EC 2.7.7.41), encoded by SPAR125_RS04575. MetaNetX MNXR82154.
- CDP-1,2-dioctadecanoylglycerol + Glycerol 3-phosphate -> CMP + H+ + Phosphatidylglycerophosphate (dioctadecanoyl, n-C18:0) in the cytosol. Phosphatidylglycerol synthase (n-C18:0) (EC 2.7.8.5), encoded by SPAR125_RS13790. MetaNetX MNXR69698.
- H2O + Phosphatidylglycerophosphate (dioctadecanoyl, n-C18:0) -> Phosphatidylglycerol (dioctadecanoyl, n-C18:0) + phosphate in the cytosol. phosphatidylglycerol phosphate phosphatase (n-C18:0) (EC 3.1.3.27), encoded by SPAR125_RS12225. MetaNetX MNXR69686.
- CDP-1,2-dioctadecanoylglycerol + L-serine -> CMP + H+ + phosphatidylserine (dioctadecanoyl, n-C18:0) in the cytosol. Phosphatidylserine syntase (n-C18:0) (EC 2.7.8.8), no gene assigned. MetaNetX MNXR69817.
- H+ + phosphatidylserine (dioctadecanoyl, n-C18:0) -> CO2 + phosphatidylethanolamine (dioctadecanoyl, n-C18:0) in the cytosol. Phosphatidylserine decarboxylase (n-C18:0) (EC 4.1.1.65), no gene assigned. MetaNetX MNXR69806.
- H2O + 1,2-dioctadecanoyl-sn-glycerol 3-phosphate -> 1,2-Diacyl-sn-glycerol (dioctadecanoyl, n-C18:0) + phosphate in the cytosol. Phosphatidate phosphatase (n-C18:0) (EC 3.1.3.4), no gene assigned. MetaNetX MNXR94236.
- 1,2-Diacyl-sn-glycerol (dioctadecanoyl, n-C18:0) + ATP -> ADP + H+ + 1,2-dioctadecanoyl-sn-glycerol 3-phosphate in the cytosol. diacylglycerol kinase (n-C18:0) (EC 2.7.1.107), encoded by SPAR125_RS07435. MetaNetX MNXR94183.
- 1-octadecanoyl-sn-glycerol 3-phosphate + Octadecanoyl-ACP (n-C18:0ACP) -> acyl carrier protein + 1,2-dioctadecanoyl-sn-glycerol 3-phosphate in the cytosol. 1-octadecanoyl-sn-glycerol 3-phosphate O-acyltransferase (n-C18:0) (EC 2.3.1.51), encoded by SPAR125_RS10590. MetaNetX MNXR81586.
- Glycerol 3-phosphate + cis-octadec-11-enoyl-[acyl-carrier protein] (n-C18:1) -> 1-octadec-11-enoyl-sn-glycerol 3-phosphate + acyl carrier protein in the cytosol. glycerol-3-phosphate acyltransferase (C18:1) (EC 2.3.1.15), encoded by SPAR125_RS03530 and SPAR125_RS06835. MetaNetX MNXR82928.
- 1-octadec-11-enoyl-sn-glycerol 3-phosphate + cis-octadec-11-enoyl-[acyl-carrier protein] (n-C18:1) -> acyl carrier protein + 1,2-dioctadec-11-enoyl-sn-glycerol 3-phosphate in the cytosol. 1-octadec-7-enoyl-sn-glycerol 3-phosphate O-acyltransferase (n-C18:1) (EC 2.3.1.51), encoded by SPAR125_RS10590. MetaNetX MNXR81588.
- CTP + H+ + 1,2-dioctadec-11-enoyl-sn-glycerol 3-phosphate -> CDP-1,2-dioctadec-11-enoylglycerol + Diphosphate in the cytosol. CDP-diacylglycerol synthetase (n-C18:1) (EC 2.7.7.41), encoded by SPAR125_RS04575. MetaNetX MNXR68654.
- CDP-1,2-dioctadec-11-enoylglycerol + Glycerol 3-phosphate -> CMP + H+ + Phosphatidylglycerophosphate (dioctadec-11-enoyl, n-C18:1) in the cytosol. Phosphatidylglycerol synthase (n-C18:1) (EC 2.7.8.5), encoded by SPAR125_RS13790. MetaNetX MNXR69699.
- H2O + Phosphatidylglycerophosphate (dioctadec-11-enoyl, n-C18:1) -> Phosphatidylglycerol (dioctadec-11-enoyl, n-C18:1) + phosphate in the cytosol. phosphatidylglycerol phosphate phosphatase (n-C18:1) (EC 3.1.3.27), encoded by SPAR125_RS12225. MetaNetX MNXR69687.
- fa4coa,Anteiso-C15:0 CoA Anteisopentadecanoyl-CoA + Glycerol 3-phosphate + H+ -> 1-anteisopentadecanoyl-sn-glycerol 3-phosphate (12-methyl-tetradecanoyl, anteiso-C15) + CoA in the cytosol. anteisopentadecanoyl-glycerol-3-phosphate O-acyltransferase (EC 2.3.1.15), encoded by SPAR125_RS03530 and SPAR125_RS06835. MetaNetX MNXR28666.
- 1-anteisopentadecanoyl-sn-glycerol 3-phosphate (12-methyl-tetradecanoyl, anteiso-C15) + fa4coa,Anteiso-C15:0 CoA Anteisopentadecanoyl-CoA -> CoA + H+ + 1,2-dianteisopentadecanoyl-sn-glycerol 3-phosphate (12-methyl-tetradecanoyl, anteiso-C15) in the cytosol. anteisopentadecanoyl-1-acylglycerol-3-phosphate O-acyltransferase (EC 2.3.1.51), encoded by SPAR125_RS10590. MetaNetX MNXR28675.
- CTP + H+ + 1,2-dianteisopentadecanoyl-sn-glycerol 3-phosphate (12-methyl-tetradecanoyl, anteiso-C15) -> CDP-1,2-dianteisopentadecanoylglycerol (12-methyl-tetradecanoyl, anteiso-C15) + Diphosphate in the cytosol. anteisopentadecanoyl-phosphatidate cytidylyltransferase (EC 2.7.7.41), encoded by SPAR125_RS04575. MetaNetX MNXR80505.
- CDP-1,2-dianteisopentadecanoylglycerol (12-methyl-tetradecanoyl, anteiso-C15) + Glycerol 3-phosphate -> CMP + H+ + Phosphatidylglycerophosphate (12-methyl-tetradecanoyl, anteiso-C15) in the cytosol. anteisopentadecanoyl-CDPdiacylglycerolsn-glycerol-3-phosphate 3-phosphatidyltransferase (EC 2.7.8.5), encoded by SPAR125_RS13790. MetaNetX MNXR28720.
- H2O + Phosphatidylglycerophosphate (12-methyl-tetradecanoyl, anteiso-C15) -> Phosphatidylglycerol (12-methyl-tetradecanoyl, anteiso-C15) + phosphate in the cytosol. anteisopentadecanoyl-Phosphatidylglycerophosphate phosphohydrolase (EC 3.1.3.27), encoded by SPAR125_RS12225. MetaNetX MNXR28726.
- fa12coa,Anteiso-C17:0 CoA Anteisoheptadecanoyl-CoA + Glycerol 3-phosphate -> 1-anteisoheptadecanoyl-sn-glycerol 3-phosphate (14-methyl-hexadecanoyl, anteiso-C17) + CoA in the cytosol. anteisoheptadecanoyl-glycerol-3-phosphate O-acyltransferase (EC 2.3.1.15), encoded by SPAR125_RS03530 and SPAR125_RS06835. MetaNetX MNXR28663.
- 1-anteisoheptadecanoyl-sn-glycerol 3-phosphate (14-methyl-hexadecanoyl, anteiso-C17) + fa12coa,Anteiso-C17:0 CoA Anteisoheptadecanoyl-CoA -> CoA + 1,2-dianteisoheptadecanoyl-sn-glycerol 3-phosphate (14-methyl-hexadecanoyl, anteiso-C17) in the cytosol. anteisoheptadecanoyl-1-acylglycerol-3-phosphate O-acyltransferase (EC 2.3.1.51), encoded by SPAR125_RS10590. MetaNetX MNXR28671.
- CTP + H+ + 1,2-dianteisoheptadecanoyl-sn-glycerol 3-phosphate (14-methyl-hexadecanoyl, anteiso-C17) -> CDP-1,2-dianteisoheptadecanoylglycerol (14-methyl-hexadecanoyl, anteiso-C17) + Diphosphate in the cytosol. anteisoheptadecanoyl-phosphatidate cytidylyltransferase (EC 2.7.7.41), encoded by SPAR125_RS04575. MetaNetX MNXR80502.
- CDP-1,2-dianteisoheptadecanoylglycerol (14-methyl-hexadecanoyl, anteiso-C17) + Glycerol 3-phosphate -> CMP + H+ + Phosphatidylglycerophosphate (14-methyl-hexadecanoyl, anteiso-C17) in the cytosol. anteisoheptadecanoyl-CDPdiacylglycerolsn-glycerol-3-phosphate 3-phosphatidyltransferase (EC 2.7.8.5), encoded by SPAR125_RS13790. MetaNetX MNXR28717.
- H2O + Phosphatidylglycerophosphate (14-methyl-hexadecanoyl, anteiso-C17) -> Phosphatidylglycerol (14-methyl-hexadecanoyl, anteiso-C17) + phosphate in the cytosol. anteisoheptadecanoyl-Phosphatidylglycerophosphate phosphohydrolase (EC 3.1.3.27), encoded by SPAR125_RS12225. MetaNetX MNXR28723.
- CDP-1,2-dianteisoheptadecanoylglycerol (14-methyl-hexadecanoyl, anteiso-C17) + L-serine -> CMP + H+ + Phosphatidylserine (14-methyl-hexadecanoyl, anteiso-C17) in the cytosol. anteisoheptadecanoyl-CDPdiacylglycerol-serine O-phosphatidyltransferase (EC 2.7.8.8), no gene assigned. MetaNetX MNXR28684.
- H+ + Phosphatidylserine (14-methyl-hexadecanoyl, anteiso-C17) -> CO2 + Phosphatidylethanolamine (14-methyl-hexadecanoyl, anteiso-C17) in the cytosol. anteisoheptadecanoyl-phosphatidylserine decarboxylase (EC 4.1.1.65), no gene assigned. MetaNetX MNXR28690.
- H2O + 1,2-dianteisoheptadecanoyl-sn-glycerol 3-phosphate (14-methyl-hexadecanoyl, anteiso-C17) -> 1,2-Dianteisoheptadecanoyl-sn-glycerol + phosphate in the cytosol. anteisoheptadecanoyl-phosphatidic acid phosphatase (EC 3.1.3.4), no gene assigned. MetaNetX MNXR28696.
- 1,2-Dianteisoheptadecanoyl-sn-glycerol + UDPglucose <-> H+ + Monoglucosyl-1,2 dianteisoheptadecanoylglycerol + UDP in the cytosol. anteisoheptadecanoyl-UDP-glucosyltransferase (monoglucosyl), no gene assigned. MetaNetX MNXR80529.
- Monoglucosyl-1,2 dianteisoheptadecanoylglycerol + UDPglucose <-> Diglucosyl-1,2 dianteisoheptadecanoylglycerol + H+ + UDP in the cytosol. anteisoheptadecanoyl-UDP-glucosyltransferase (diglucosyl), no gene assigned. MetaNetX MNXR80520.
- 1,2-Dianteisoheptadecanoyl-sn-glycerol + ATP -> ADP + H+ + 1,2-dianteisoheptadecanoyl-sn-glycerol 3-phosphate (14-methyl-hexadecanoyl, anteiso-C17) in the cytosol. anteisoheptadecanoyl-Diacylglycerol kinase (EC 2.7.1.107), encoded by SPAR125_RS07435. MetaNetX MNXR28711.
- Glycerol 3-phosphate + H+ + fa1coa,Iso-C14:0 CoA Isotetradecanoyl-CoA -> 1-isotetradecanoyl-sn-glycerol 3-phosphate (12-methyl-tridecanoyl, iso-C14) + CoA in the cytosol. isotetradecanoyl-glycerol-3-phosphate O-acyltransferase (EC 2.3.1.15), encoded by SPAR125_RS03530 and SPAR125_RS06835. MetaNetX MNXR28664.
- 1-isotetradecanoyl-sn-glycerol 3-phosphate (12-methyl-tridecanoyl, iso-C14) + fa1coa,Iso-C14:0 CoA Isotetradecanoyl-CoA -> CoA + H+ + 1,2-diisotetradecanoyl-sn-glycerol 3-phosphate (12-methyl-tridecanoyl, iso-C14) in the cytosol. isotetradecanoyl-1-acylglycerol-3-phosphate O-acyltransferase (EC 2.3.1.51), encoded by SPAR125_RS10590. MetaNetX MNXR28673.
- CTP + H+ + 1,2-diisotetradecanoyl-sn-glycerol 3-phosphate (12-methyl-tridecanoyl, iso-C14) -> CDP-1,2-diisotetradecanoylglycerol (12-methyl-tridecanoyl, iso-C14) + Diphosphate in the cytosol. isotetradecanoyl-phosphatidate cytidylyltransferase (EC 2.7.7.41), encoded by SPAR125_RS04575. MetaNetX MNXR80503.
- CDP-1,2-diisotetradecanoylglycerol (12-methyl-tridecanoyl, iso-C14) + Glycerol 3-phosphate -> CMP + H+ + Phosphatidylglycerophosphate (12-methyltridecanoyl, iso-C14) in the cytosol. isotetradecanoyl-CDPdiacylglycerolsn-glycerol-3-phosphate 3-phosphatidyltransferase (EC 2.7.8.5), encoded by SPAR125_RS13790. MetaNetX MNXR28718.
- H2O + Phosphatidylglycerophosphate (12-methyltridecanoyl, iso-C14) -> Phosphatidylglycerol (12-methyltridecanoyl, iso-C14) + phosphate in the cytosol. isotetradecanoyl-Phosphatidylglycerophosphate phosphohydrolase (EC 3.1.3.27), encoded by SPAR125_RS12225. MetaNetX MNXR28724.
- Glycerol 3-phosphate + H+ + fa3coa,Iso-C15:0 CoA Isopentadecanoyl-CoA -> 1-isopentadecanoyl-sn-glycerol 3-phosphate (13-methyl-tetradecanoyl, iso-C15) + CoA in the cytosol. isopentadecanoyl-glycerol-3-phosphate O-acyltransferase (EC 2.3.1.15), encoded by SPAR125_RS03530 and SPAR125_RS06835. MetaNetX MNXR28665.
- 1-isopentadecanoyl-sn-glycerol 3-phosphate (13-methyl-tetradecanoyl, iso-C15) + fa3coa,Iso-C15:0 CoA Isopentadecanoyl-CoA -> CoA + H+ + 1,2-diisopentadecanoyl-sn-glycerol 3-phosphate (13-methyl-tetradecanoyl, iso-C15) in the cytosol. isopentadecanoyl-1-acylglycerol-3-phosphate O-acyltransferase (EC 2.3.1.51), encoded by SPAR125_RS10590. MetaNetX MNXR28674.
- CTP + H+ + 1,2-diisopentadecanoyl-sn-glycerol 3-phosphate (13-methyl-tetradecanoyl, iso-C15) -> CDP-1,2-diisopentadecanoylglycerol (13-methyl-tetradecanoyl, iso-C15) + Diphosphate in the cytosol. isopentadecanoyl-phosphatidate cytidylyltransferase (EC 2.7.7.41), encoded by SPAR125_RS04575. MetaNetX MNXR80504.
- CDP-1,2-diisopentadecanoylglycerol (13-methyl-tetradecanoyl, iso-C15) + Glycerol 3-phosphate -> CMP + H+ + Phosphatidylglycerophosphate (13-methyltetradecanoyl, iso-C15) in the cytosol. isopentadecanoyl-CDPdiacylglycerolsn-glycerol-3-phosphate 3-phosphatidyltransferase (EC 2.7.8.5), encoded by SPAR125_RS13790. MetaNetX MNXR28719.
- H2O + Phosphatidylglycerophosphate (13-methyltetradecanoyl, iso-C15) -> Phosphatidylglycerol (13-methyltetradecanoyl, iso-C15) + phosphate in the cytosol. isopentadecanoyl-Phosphatidylglycerophosphate phosphohydrolase (EC 3.1.3.27), encoded by SPAR125_RS12225. MetaNetX MNXR28725.
- Glycerol 3-phosphate + H+ + fa6coa,Iso-C16:0 CoA Isohexadecanoyl-CoA -> 1-isohexadecanoyl-sn-glycerol 3-phosphate (14-methyl-pentadecanoyl, iso-C16) + CoA in the cytosol. isohexadecanoyl-glycerol-3-phosphate O-acyltransferase (EC 2.3.1.15), encoded by SPAR125_RS03530 and SPAR125_RS06835. MetaNetX MNXR28667.
- 1-isohexadecanoyl-sn-glycerol 3-phosphate (14-methyl-pentadecanoyl, iso-C16) + fa6coa,Iso-C16:0 CoA Isohexadecanoyl-CoA -> CoA + H+ + 1,2-diisohexadecanoyl-sn-glycerol 3-phosphate (14-methyl-pentadecanoyl, iso-C16) in the cytosol. isohexadecanoyl-1-acylglycerol-3-phosphate O-acyltransferase (EC 2.3.1.51), encoded by SPAR125_RS10590. MetaNetX MNXR28676.
- CTP + H+ + 1,2-diisohexadecanoyl-sn-glycerol 3-phosphate (14-methyl-pentadecanoyl, iso-C16) -> CDP-1,2-diisohexadecanoylglycerol (14-methyl-pentadecanoyl, iso-C16) + Diphosphate in the cytosol. isohexadecanoyl-phosphatidate cytidylyltransferase (EC 2.7.7.41), encoded by SPAR125_RS04575. MetaNetX MNXR80506.
- CDP-1,2-diisohexadecanoylglycerol (14-methyl-pentadecanoyl, iso-C16) + Glycerol 3-phosphate -> CMP + H+ + Phosphatidylglycerophosphate (14-methylpentadecanoyl, iso-C16) in the cytosol. isohexadecanoyl-CDPdiacylglycerolsn-glycerol-3-phosphate 3-phosphatidyltransferase (EC 2.7.8.5), encoded by SPAR125_RS13790. MetaNetX MNXR28721.
- H2O + Phosphatidylglycerophosphate (14-methylpentadecanoyl, iso-C16) -> Phosphatidylglycerol (14-methylpentadecanoyl, iso-C16) + phosphate in the cytosol. isohexadecanoyl-Phosphatidylglycerophosphate phosphohydrolase (EC 3.1.3.27), encoded by SPAR125_RS12225. MetaNetX MNXR28727.
- Glycerol 3-phosphate + fa11coa, Iso-C17:0 CoA Isoheptadecanoyl-CoA -> 1-isoheptadecanoyl-sn-glycerol 3-phosphate (15-methyl-hexadecanoyl, iso-C17) + CoA in the cytosol. isoheptadecanoyl-glycerol-3-phosphate O-acyltransferase (EC 2.3.1.15), encoded by SPAR125_RS06835 and SPAR125_RS03530. MetaNetX MNXR28662.
- 1-isoheptadecanoyl-sn-glycerol 3-phosphate (15-methyl-hexadecanoyl, iso-C17) + fa11coa, Iso-C17:0 CoA Isoheptadecanoyl-CoA -> CoA + 1,2-diisoheptadecanoyl-sn-glycerol 3-phosphate (15-methyl-hexadecanoyl, iso-C17) in the cytosol. isoheptadecanoyl-1-acylglycerol-3-phosphate O-acyltransferase (EC 2.3.1.51), encoded by SPAR125_RS10590. MetaNetX MNXR28672.
- CTP + H+ + 1,2-diisoheptadecanoyl-sn-glycerol 3-phosphate (15-methyl-hexadecanoyl, iso-C17) -> CDP-1,2-diisoheptadecanoylglycerol (15-methyl-hexadecanoyl, iso-C17) + Diphosphate in the cytosol. isoheptadecanoyl-phosphatidate cytidylyltransferase (EC 2.7.7.41), encoded by SPAR125_RS04575. MetaNetX MNXR80501.
- CDP-1,2-diisoheptadecanoylglycerol (15-methyl-hexadecanoyl, iso-C17) + Glycerol 3-phosphate -> CMP + H+ + Phosphatidylglycerophosphate (15-methyl-hexadecanoyl, iso-C17) in the cytosol. isoheptadecanoyl-CDPdiacylglycerolsn-glycerol-3-phosphate 3-phosphatidyltransferase (EC 2.7.8.5), encoded by SPAR125_RS13790. MetaNetX MNXR28716.
- H2O + Phosphatidylglycerophosphate (15-methyl-hexadecanoyl, iso-C17) -> Phosphatidylglycerol (15-methyl-hexadecanoyl, iso-C17) + phosphate in the cytosol. isoheptadecanoyl-Phosphatidylglycerophosphate phosphohydrolase (EC 3.1.3.27), encoded by SPAR125_RS12225. MetaNetX MNXR28722.
- CDP-1,2-diisoheptadecanoylglycerol (15-methyl-hexadecanoyl, iso-C17) + L-serine -> CMP + H+ + Phosphatidylserine (15-methyl-hexadecanoyl, iso-C17) in the cytosol. isoheptadecanoyl-CDPdiacylglycerol-serine O-phosphatidyltransferase (EC 2.7.8.8), no gene assigned. MetaNetX MNXR28683.
- H+ + Phosphatidylserine (15-methyl-hexadecanoyl, iso-C17) -> CO2 + Phosphatidylethanolamine (15-methyl-hexadecanoyl, iso-C17) in the cytosol. isoheptadecanoyl-phosphatidylserine decarboxylase (EC 4.1.1.65), no gene assigned. MetaNetX MNXR28689.
- H2O + 1,2-diisoheptadecanoyl-sn-glycerol 3-phosphate (15-methyl-hexadecanoyl, iso-C17) -> 1,2-Diisoheptadecanoyl-sn-glycerol + phosphate in the cytosol. isoheptadecanoyl-phosphatidic acid phosphatase (EC 3.1.3.4), no gene assigned. MetaNetX MNXR28695.
- 1,2-Diisoheptadecanoyl-sn-glycerol + ATP -> ADP + H+ + 1,2-diisoheptadecanoyl-sn-glycerol 3-phosphate (15-methyl-hexadecanoyl, iso-C17) in the cytosol. isoheptadecanoyl-Diacylglycerol kinase (EC 2.7.1.107), encoded by SPAR125_RS07435. MetaNetX MNXR28710.
- CTP + Glycerol 3-phosphate + H+ -> CDPglycerol + Diphosphate in the cytosol. glycerol-3-phosphate cytidylyltransferase (EC 2.7.7.39), no gene assigned. MetaNetX MNXR99874.
- Glycerol 3-phosphate + NAD+ <-> Dihydroxyacetone phosphate + H+ + NADH in the cytosol. Glycerol-3-Phosphate Dehydrogenase (NAD) (EC 1.1.1.94), encoded by SPAR125_RS13140. MetaNetX MNXR2438.
- Glycerol 3-phosphate + NADP+ -> Dihydroxyacetone phosphate + H+ + NADPH in the cytosol. glycerol-3-phosphate dehydrogenase (NADP) (EC 1.1.1.94), encoded by SPAR125_RS13140. Rhea 11099; KEGG R00844; MetaNetX MNXR99877.
- Glycerol 3-phosphate + O2 -> Dihydroxyacetone phosphate + Hydrogen peroxide in the cytosol. glycerol 3 phosphate oxidase (EC 1.1.3.21), encoded by SPAR125_RS13590. MetaNetX MNXR14674.
- 1,2-Diacyl-sn-glycerol (didodecanoyl, n-C12:0) + ATP -> ADP + H+ + 1,2-didodecanoyl-sn-glycerol 3-phosphate in the cytosol. diacylglycerol kinase (n-C12:0) (EC 2.7.1.107), encoded by SPAR125_RS07435. MetaNetX MNXR94179.
- 1,2-Diacyl-sn-glycerol (ditetradecanoyl, n-C14:0) + ATP -> ADP + H+ + 1,2-ditetradecanoyl-sn-glycerol 3-phosphate in the cytosol. diacylglycerol kinase (n-C14:0) (EC 2.7.1.107), encoded by SPAR125_RS07435. MetaNetX MNXR94180.
- 1,2-Diacyl-sn-glycerol (ditetradec-7-enoyl, n-C14:1) + ATP -> ADP + H+ + 1,2-ditetradec-7-enoyl-sn-glycerol 3-phosphate in the cytosol. diacylglycerol kinase (n-C14:1) (EC 2.7.1.107), encoded by SPAR125_RS07435. MetaNetX MNXR94181.
- 1,2-Diacyl-sn-glycerol (dihexadecanoyl, n-C16:0) + ATP -> ADP + H+ + 1,2-dihexadecanoyl-sn-glycerol 3-phosphate in the cytosol. diacylglycerol kinase (n-C16:0) (EC 2.7.1.107), encoded by SPAR125_RS07435. MetaNetX MNXR82117.
- 1,2-Diacyl-sn-glycerol (dihexadec-9-enoyl, n-C16:1) + ATP -> ADP + H+ + 1,2-dihexadec-9-enoyl-sn-glycerol 3-phosphate in the cytosol. diacylglycerol kinase (n-C16:1) (EC 2.7.1.107), encoded by SPAR125_RS07435. MetaNetX MNXR94182.
- 1,2-Diacyl-sn-glycerol (dioctadec-11-enoyl, n-C18:1) + ATP -> ADP + H+ + 1,2-dioctadec-11-enoyl-sn-glycerol 3-phosphate in the cytosol. diacylglycerol kinase (n-C18:1) (EC 2.7.1.107), encoded by SPAR125_RS07435. MetaNetX MNXR94184.
- sn-Glycero-3-phosphocholine + H2O -> Choline + Glycerol 3-phosphate + H+ in the cytosol. Glycerophosphodiester Phosphodiesterase (Glycerophosphocholine) (EC 3.1.4.2, 3.1.4.46), encoded by SPAR125_RS07560. Rhea 16064; KEGG R01030; MetaNetX MNXR100410.
- sn-Glycero-3-phosphoethanolamine + H2O -> Ethanolamine + Glycerol 3-phosphate + H+ in the cytosol. Glycerophosphodiester phosphodiesterase (Glycerophosphoethanolamine) (EC 3.1.4.46), encoded by SPAR125_RS07560. MetaNetX MNXR2803.
- Glycerophosphoglycerol + H2O -> Glycerol 3-phosphate + Glycerol + H+ in the cytosol. Glycerophosphodiester phosphodiesterase (Glycerophosphoglycerol) (EC 3.1.4.46), encoded by SPAR125_RS07560. MetaNetX MNXR69183.
- 1,2-Dianteisopentadecanoyl-sn-glycerol + ATP -> ADP + H+ + 1,2-dianteisopentadecanoyl-sn-glycerol 3-phosphate (12-methyl-tetradecanoyl, anteiso-C15) in the cytosol. anteisopentadecanoyl-Diacylglycerol kinase (EC 2.7.1.107), encoded by SPAR125_RS07435. MetaNetX MNXR28714.
- 1,2-Diisohexadecanoyl-sn-glycerol + ATP -> ADP + H+ + 1,2-diisohexadecanoyl-sn-glycerol 3-phosphate (14-methyl-pentadecanoyl, iso-C16) in the cytosol. isohexadecanoyl-Diacylglycerol kinase (EC 2.7.1.107), encoded by SPAR125_RS07435. MetaNetX MNXR28715.
- 1,2-Diisopentadecanoyl-sn-glycerol + ATP -> ADP + H+ + 1,2-diisopentadecanoyl-sn-glycerol 3-phosphate (13-methyl-tetradecanoyl, iso-C15) in the cytosol. isopentadecanoyl-Diacylglycerol kinase (EC 2.7.1.107), encoded by SPAR125_RS07435. MetaNetX MNXR28713.
- 1,2-Diisotetradecanoyl-sn-glycerol + ATP -> ADP + H+ + 1,2-diisotetradecanoyl-sn-glycerol 3-phosphate (12-methyl-tridecanoyl, iso-C14) in the cytosol. isotetradecanoyl-Diacylglycerol kinase (EC 2.7.1.107), encoded by SPAR125_RS07435. MetaNetX MNXR28712.